One subsystem of C_scindens_ATCC35704 (cumbof/muODE), a genome-scale metabolic model of an organism or community that the file does not name: 20 reactions and 1 gene.

1. Ethanol:NAD+ oxidoreductase, EC 1.1.1.1
   NAD + Ethanol <=> H+ + NADH + Acetaldehyde  (cytosol)
   Genes: CP036170_1_482

2. acetaldehyde:NAD+ oxidoreductase (CoA-acetylating), EC 1.2.1.10
   NAD + CoA + Acetaldehyde <=> H+ + NADH + Acetyl-CoA  (cytosol)
   Genes: CP036170_1_482

3. Glycerol:NAD+ oxidoreductase, EC 1.1.1.1
   NAD + Glycerol <=> H+ + NADH + D-Glyceraldehyde  (cytosol)
   Genes: CP036170_1_482

4. butanal:NAD+ oxidoreductase (CoA-acylating), EC 1.2.1.57
   NAD + CoA + Butanal <=> H+ + NADH + Butyryl-CoA  (cytosol)
   Genes: CP036170_1_482

5. Retinol:NAD+ oxidoreductase, EC 1.1.1.1
   NAD + Retinol <=> H+ + NADH + Retinal  (cytosol)
   Genes: CP036170_1_482

6. (R)-Mevalonate:NAD+ oxidoreductase, EC 1.1.1.1
   NADH + Mevaldate => NAD + Mevalonic acid  (cytosol)
   Genes: CP036170_1_482

7. Propane-1,3-diol:NAD+ 1-oxidoreductase, EC 1.1.1.1
   H+ + NADH + Propanal <=> NAD + Optal  (cytosol)
   Genes: CP036170_1_482

8. Phenylethylalcohol:NAD+ oxidoreductase, EC 1.1.1.1
   NAD + 2-phenylethanol <=> H+ + NADH + alpha-Tolualdehyde  (cytosol)
   Genes: CP036170_1_482

9. 4-Hydroxyphenylethanol:NAD+ oxidoreductase, EC 1.1.1.1
   NAD + Tyrosol <=> H+ + NADH + 4-Hydroxyphenylacetaldehyde  (cytosol)
   Genes: CP036170_1_482

10. rxn03282, EC 1.1.1.1
   NAD + 5beta-Cholestane-3alpha,7alpha,26-triol <=> H+ + NADH + 3alpha,7alpha-Dihydroxy-5beta-cholestan-26-al  (cytosol)
   Genes: CP036170_1_482

11. 3,4-Dihydroxyphenylethyleneglycol:NAD+ oxidoreductase, EC 1.1.1.1
   NAD + 3,4-Dihydroxyphenylethyleneglycol <=> H+ + NADH + 3,4-Dihydroxymandelaldehyde  (cytosol)
   Genes: CP036170_1_482

12. 3-Methylbutanol:NAD(P) oxidoreductase, EC 1.1.1.1
   NAD + Isoamyl alcohol <=> H+ + NADH + 3-Methylbutanal  (cytosol)
   Genes: CP036170_1_482

13. 1-hydroxymethylnaphthalene:NAD+ oxidoreductase, EC 1.1.1.1
   NAD + 1-Naphthalenemethanol <=> H+ + NADH + 1-Naphthaldehyde  (cytosol)
   Genes: CP036170_1_482

14. (2-naphthyl)methanol:NAD+ oxidoreductase, EC 1.1.1.1
   NAD + (2-Naphthyl)methanol <=> H+ + NADH + 2-Naphthaldehyde  (cytosol)
   Genes: CP036170_1_482

15. Trichloroethanol:NAD+ oxidoreductase, EC 1.1.1.1
   H+ + NADH + Chloral hydrate => H2O + NAD + Trichloroethanol  (cytosol)
   Genes: CP036170_1_482

16. alcophosphamide:NAD+ oxidoreductase, EC 1.1.1.1
   H+ + NADH + Aldophosphamide <=> NAD + Alcophosphamide  (cytosol)
   Genes: CP036170_1_482

17. 2-phenyl-1,3-propanediol monocarbamate:NAD+ oxidoreductase, EC 1.1.1.1
   NAD + 2-Phenyl-1,3-propanediol monocarbamate <=> H+ + NADH + 3-Carbamoyl-2-phenylpropionaldehyde  (cytosol)
   Genes: CP036170_1_482

18. 4-hydroxy-5-phenyltetrahydro-1,3-oxazin-2-one:NAD+ oxidoreductase, EC 1.1.1.1
   NAD + 4-Hydroxy-5-phenyltetrahydro-1,3-oxazin-2-one <=> H+ + NADH + 5-Phenyl-1,3-oxazinane-2,4-dione  (cytosol)
   Genes: CP036170_1_482

19. trans-3-Chloro-2-propene-1-ol:NAD+ oxidoreductase, EC 1.1.1.1
   NAD + trans-3-Chloro-2-propene-1-ol <=> H+ + NADH + 3-Chloroallyl aldehyde  (cytosol)
   Genes: CP036170_1_482

20. cis-3-Chloro-2-propene-1-ol:NAD+ oxidoreductase, EC 1.1.1.1
   NAD + cis-3-Chloro-2-propene-1-ol <=> H+ + NADH + cis-3-Chloroallyl aldehyde  (cytosol)
   Genes: CP036170_1_482

Subsystem: ethanol degradation I